1122125.13 (emmamglass/ProbioticsAndWomensHealth): Tyrosine metabolism
Organism: Inquilinus limosus DSM 16000
19 reactions and 31 genes.
The model file names no subsystems; reactions are grouped by the subsystem or pathway that their identifiers have in BiGG, VMH, KEGG or MetaCyc, so a group may be only a fragment of its pathway.
Identifiers like azz:DEW08_18770 are KEGG genes, often of other species, which seem to stand in for this genome's matching genes.

- L-Adrenaline + H2O + O2 -> H2O2 + Methanamine + 3,4-Dihydroxymandelaldehyde in the cytosol. Adrenaline Oxidase (EC 1.4.3.4), encoded by azz:DEW08_18770.
- 3,4-Dihydroxymandelaldehyde + NADH + H+ <-> 3,4-Dihydroxyphenylethyleneglycol + NAD in the cytosol. 3,4-Dihydroxyphenylglycolaldehyde Reductase (EC 1.1.1.1), encoded by bxe:Bxe_C1266 or ret:RHE_PF00203 or ret:RHE_PB00029 or mes:Meso_2671 or moc:BB934_06655 or reh:H16_B0517 or tvo:TVG1348694 or cpi:Cpin_5047 or euz:DVS28_a4507 or std:SPPN_10495 or pca:Pcar_2506 or ret:RHE_PF00365 or htq:FRZ44_34360 or hma:pNG7103 or oan:Oant_3883 or scu:SCE1572_03395.
- L-Normetanephrine + H2O + O2 -> 3-Methoxy-4-hydroxyphenylglycolaldehyde + NH3 + H2O2 in the cytosol. Normetanephrine Oxidase (EC 1.4.3.4), encoded by azz:DEW08_18770.
- Dopamine + H2O + O2 -> Protocatechuatealdehyde + NH3 + H2O2 in the cytosol. 4-(2-Aminoethyl)-1,2-benzenediol:oxygen (EC 1.4.3.21, 1.4.3.4, 1.4.3.6), encoded by azz:DEW08_18770.
- Tyramine + H2O + O2 -> 4-Hydroxyphenylacetaldehyde + NH3 + H2O2 in the cytosol. Tyramine:oxygen oxidoreductase(deaminating)(flavin-containing) (EC 1.4.3.21, 1.4.3.4, 1.4.3.6), encoded by azz:DEW08_18770.
- L-Metanephrine + H2O + O2 -> H2O2 + Methanamine + 3-Methoxy-4-hydroxyphenylglycolaldehyde in the cytosol. Metanephrine Oxidase (EC 1.4.3.4), encoded by azz:DEW08_18770.
- 3-Methoxytyramine + H2O + O2 -> 3-Methoxy-4-hydroxyphenylacetaldehyde + NH3 + H2O2 in the cytosol. 3-Methoxytyramine:Oxygen Oxidoreductase (Deaminating) (Copper-Containing) (EC 1.4.3.4), encoded by azz:DEW08_18770.
- Arterenol + H2O + O2 -> NH3 + H2O2 + 3,4-Dihydroxymandelaldehyde in the cytosol. Noradrenaline Oxidase (EC 1.4.3.4), encoded by azz:DEW08_18770.
- Fumarylacetoacetate + H2O -> H+ + Fumarate + Acetoacetate in the cytosol. 4-Fumarylacetoacetate fumarylhydrola (EC 3.7.1.2), encoded by pgv:SL003B_3061.
- L-Dopa + O2 -> 4-(L-Alanin-3-yl)-2-hydroxy-cis,cis-muconate 6-semialdehyde + H+ in the cytosol. 3,4-Dihydroxy-L-Phenylalanine:Oxygen 4,5-Oxidoreductase (Recyclizing) (EC 1.13.11.-, 1.13.11.29), encoded by bra:BRADO5603.
- 5-Carboxy-2-oxohept-3-enedioate + H+ -> 2-Hydroxyhepta-2,4-dienedioate + CO2 in the cytosol. 5-Oxopent-3-ene-1,2,5-tricarboxylate carboxy-lyase (EC 4.1.1.68), encoded by sro:Sros_7522 or pfla:Pflav_030060.
- 2-Oxohept-3-enedioate <-> 2-Hydroxyhepta-2,4-dienedioate in the cytosol. rxn02885 (EC 5.3.2.M1, 5.3.3.-), encoded by sro:Sros_7522 or pfla:Pflav_030060.
- O2 + Homogentisate -> 4-Maleylacetoacetate + H+ in the cytosol. Homogentisate 1,2-dioxygenase (EC 1.13.11.5), encoded by siw:GH266_13480.
- Gentisate + O2 -> Maleylpyruvate + H+ in the cytosol. Gentisate:oxygen 1,2-oxidoreductase (decyclizing) (EC 1.13.11.4), encoded by noh:G5V57_22510.
- Maleylpyruvate <-> 3-Fumarylpyruvate in the cytosol. 3-Maleylpyruvate cis-trans-isomerase (EC 5.2.1.2, 5.2.1.4), encoded by ati:AL072_06655.
- 3-Fumarylpyruvate + H2O -> Pyruvate + H+ + Fumarate in the cytosol. 3-Fumarylpyruvate Fumarylhydrolase (EC 3.7.1.-, 3.7.1.20, 3.7.1.5), encoded by mamo:A6B35_11415 or mms:mma_1296.
- 4-Oxobutanoate + Pyruvate <-> 2,4-Dihydroxyhept-2-enedioate in the cytosol. rxn01203 (EC 4.1.2.-), encoded by boi:BLM15_28145 or bov:BOV_0835 or same:SAMCFNEI73_pC0107 or achr:C2U31_08550.
- 5-Carboxymethyl-2-hydroxymuconic semialdehyde + H2O + NAD <-> 5-Carboxymethyl-2-hydroxymuconate + NADH + 2 H+ in the cytosol. 5-carboxymethyl-2-hydroxymuconic-semialdehyde:NAD+ oxidoreductase (EC 1.1.1.312, 1.2.1.45, 1.2.1.60), encoded by apb:SAR116_0937.
- H2O + NADP + 5-Carboxymethyl-2-hydroxymuconic semialdehyde <-> NADPH + 2 H+ + 5-Carboxymethyl-2-hydroxymuconate in the cytosol. 5-Carboxymethyl-2-hydroxymuconic-semialdehyde:NADP+ oxidoreductase (EC 1.1.1.312, 1.2.1.45), encoded by apb:SAR116_0937.